A KEGG organism pathway
Organism: Bradyrhizobium betae (Prokaryotes > Bacteria > Alphaproteobacteria > Bradyrhizobium)
Derived from the reference map by orthology, which does not show that the pathway is active here.

## Reaction sequence 1
1. Nitrate => Nitrite. Nitrite + Acceptor + H2O <=> Nitrate + Reduced acceptor (R00798, EC 1.7.99.-). Catalysed by assimilatory nitrate reductase catalytic subunit: F8237_05945; nitrate reductase (cytochrome): napA (F8237_21245); nitrate reductase (cytochrome), electron transfer subunit: F8237_21240.
  Alternative to step 1: Nitrate => Nitrite. 2 Ferrocytochrome + Nitrate <=> 2 Ferricytochrome + Nitrite + H2O (R03071, EC 1.9.6.1). Catalysed by nitrate reductase (cytochrome): napA.
2. Nitrite => Nitric oxide. Nitric oxide + H2O + Ferricytochrome c <=> Nitrite + Ferrocytochrome c + H+ (R00783, EC 1.7.2.1). Catalysed by nitrite reductase (NO-forming): nirK (F8237_02480), nirK (F8237_21025), nirK (F8237_21545). Alternatively: Nitric oxide + H2O + Oxidized azurin <=> Nitrite + Reduced azurin + H+ (R00785, EC 1.7.2.1). Catalysed by nitrite reductase (NO-forming): nirK.
3. Nitric oxide => Nitrous oxide. 2 Nitric oxide + 2 Ferrocytochrome c + 2 H+ <=> Nitrous oxide + 2 Ferricytochrome c + H2O (R00294, EC 1.7.2.5). Catalysed by nitric oxide reductase subunit C: F8237_03985; nitric oxide reductase subunit B: F8237_03980.
4. Nitrous oxide => Nitrogen. Nitrogen + 2 Ferricytochrome c + H2O <=> Nitrous oxide + 2 Ferrocytochrome c + 2 H+ (R02804, EC 1.7.2.4). Catalysed by nitrous-oxide reductase: nosZ (F8237_21705), nosZ (F8237_33270).

## Reaction sequence 2
1. Nitrate => Nitrite. Reaction R00798 (F8237_05945, napA, F8237_21240), as in step 1 of reaction sequence 1.
2. Nitrite => Ammonia. Ammonia + 2 H2O + 6 Oxidized ferredoxin <=> Nitrite + 6 Reduced ferredoxin + 6 H+ (R00790, EC 1.7.7.1). Catalysed by ferredoxin-nitrite reductase: F8237_32465. Alternatively: Ammonia + 3 NAD+ + 2 H2O <=> Nitrite + 3 NADH + 3 H+ (R00787, EC 1.7.1.4). Catalysed by nitrite reductase [NAD(P)H] large subunit: F8237_05950. Alternatively: Ammonia + 3 NADP+ + 2 H2O <=> Nitrite + 3 NADPH + 3 H+ (R00789, EC 1.7.1.4). Catalysed by nitrite reductase [NAD(P)H] large subunit: F8237_05950.

This pathway is Nitrogen cycle - Bradyrhizobium betae.
KEGG pathway bbet01310
Class: Pathway map

This map is essentially the same as map00910 Nitrogen metabolism, but an emphasis here is how chemical compounds are transformed as a biogeochemical cycle and how different microorganisms are involved in specific transformation processes represented by KEGG module M numbers. They include: nitrogen fixation of converting atmospheric nitrogen to ammonia by diazotrophs, such as Rhizobium and Klebsiella, nitrification or oxidation of ammonia to nitrite and nitrate by denitrifying bacteria, such as Nitrosospira, denitrification or reduction of nitrate ultimately to molecular nitrogen by denitrifying bacteria, such as Pseudomonas, dissimilatory nitrate reduction from nitrate to ammonia by many bacteria including Enterobacteria, and annamox or anaerobic ammonium oxidation for conversion of nitrite and ammonium ion directly to molecular nitrogen by certain Planctomycetota. In the nitrogen cycle, eukaryotes are involved only in the energy-consuming assimilatory nitrate reduction. More details of organism groups responsible for each transformation step can be viewed from Taxonomy mapping.

## Modules complete in this genome
  Denitrification, nitrate => nitrogen (M00529)
  Assimilatory nitrate reduction, nitrate => ammonia (M00531)
